Mergem of Model Exported from COBRA Toolbox translated to bigg (mergem v1.1.0) (felipeg210303/GEMcompare): Nucleotide Salvage Pathway
Organism: an organism or community that the file does not name
21 reactions.
The model file names no subsystems; reactions are grouped by the subsystem or pathway that their identifiers have in BiGG, VMH, KEGG or MetaCyc, so a group may be only a fragment of its pathway.

1. GTP diphosphohydrolase (R_GTPH1), EC 3.6.1.5
   GTP + 2 H2O → GMP + 2 H+ + 2 Phosphate  (cytoplasm)

2. 5-nucleotidase (GMP) (NTD9pp), EC 3.1.3.5
   GMP + H2O → Guanosine + Phosphate  (cytoplasm)

3. Purine-nucleoside phosphorylase (Guanosine) (PUNP3_c), EC 2.4.2.1, 2.4.2.15
   Guanosine + Phosphate ⇌ Guanine + Alpha-D-Ribose 1-phosphate  (cytoplasm)

4. Guanine deaminase (R_GUAD), EC 3.5.4.3
   Guanine + H2O + H+ → Ammonium + Xanthine  (cytoplasm)

5. Purine-nucleoside phosphorylase (Xanthosine) (PUNP7_c), EC 2.4.2.-, 2.4.2.1
   Phosphate + Xanthosine ⇌ Alpha-D-Ribose 1-phosphate + Xanthine  (cytoplasm)

6. Purine-nucleoside phosphorylase (Deoxyinosine) (PUNP6_c), EC 2.4.2.1, 2.4.2.4
   Deoxyinosine + Phosphate ⇌ 2-Deoxy-D-ribose 1-phosphate + Hypoxanthine  (cytoplasm)

7. Thymidine phosphorylase (TMDPP_c), EC 2.4.2.2, 2.4.2.4
   Phosphate + Thymidine ⇌ 2-Deoxy-D-ribose 1-phosphate + Thymine  (cytoplasm)

8. Uridylate kinase (dUMP) (R_URIDK2r), EC 2.7.4.13, 2.7.4.4, 2.7.4.9
   ATP + DUMP ⇌ ADP + DUDP  (cytoplasm)

9. Thymidylate synthase (R_TMDS), EC 2.1.1.45
   DUMP + 5,10-Methylenetetrahydrofolate → 7,8-Dihydrofolate + DTMP  (cytoplasm)

10. Ribonucleoside-diphosphate reductase (ADP) (glutaredoxin) (R_RNDR1b)
   ADP + Glutaredoxin (reduced) → DADP + Glutaredoxin (oxidized) + H2O  (cytoplasm)

11. Ribonucleoside-diphosphate reductase (GDP) (R_RNDR2n), EC 1.17.4.1
   GDP + Reduced thioredoxin → DGDP + H2O + Oxidized thioredoxin  (cytoplasm)

12. Ribonucleoside-diphosphate reductase (UDP) (RNDR4n), EC 1.17.4.1
   Reduced thioredoxin + UDP → DUDP + H2O + Oxidized thioredoxin  (cytoplasm)

13. Ribonucleoside-diphosphate reductase (CDP) (glutaredoxin) (R_RNDR3b)
   CDP + Glutaredoxin (reduced) → DCDP + Glutaredoxin (oxidized) + H2O  (cytoplasm)

14. Ribonucleoside-diphosphate reductase (CDP) (RNDR3n), EC 1.17.4.1
   CDP + Reduced thioredoxin → DCDP + H2O + Oxidized thioredoxin  (cytoplasm)

15. 2  3  cyclic nucleotide 2  phosphodiesterase  2  3  cyclic CMP (R_23PDE4pp), EC 3.1.4.16
   2,3-Cyclic CMP + H2O ⇌ 3 CMP + H+  (cytoplasm)

16. 3  nucleotidase  3  UMP (R_3NTD2pp), EC 3.1.3.6
   3 UMP + H2O ⇌ Phosphate + Uridine  (cytoplasm)

17. 5-nucleotidase (CMP) (R_NTD4pp), EC 3.1.3.5, 3.1.3.91
   CMP + H2O → Cytidine + Phosphate  (cytoplasm)

18. Cytidine deaminase (R_CYTD), EC 3.5.4.5
   Cytidine + H2O + H+ → Ammonium + Uridine  (cytoplasm)

19. 5-nucleotidase (dAMP) (R_NTD6), EC 3.1.3.5, 3.1.3.89
   dAMP + H2O → Deoxyadenosine + Phosphate  (cytoplasm)

20. 5-nucleotidase (dGMP) (R_NTD8pp), EC 3.1.3.5, 3.1.3.89
   DGDP + H2O → Deoxyguanosine + Phosphate  (cytoplasm)

21. Adentylate kinase (GTP) (R_ADK3), EC 2.7.4.10, 2.7.4.4
   AMP + GTP ⇌ ADP + GDP  (cytoplasm)